Path2Models BMID000000141511: Vitamin B6 metabolism
Organism: Lactococcus lactis subsp. cremoris (strain MG1363)
8 reactions and 3 genes.
The model assigns no subsystems; reactions are grouped by the KEGG pathway of their KEGG reaction, so a group may be only a fragment of its pathway. Arrows are two-way because the pipeline did not curate directions.

1. ATP:pyridoxal 5'-phosphotransferase (MNXR4534_i), EC 2.7.1.35
   H(+) + pyridoxamine 5'-phosphate(1-) + ADP <=> ATP + pyridoxaminium(1+)  (intracellular)
   Genes: llmg_0463
   KEGG R02493

2. pyridoxamine-5'-phosphate phosphohydrolase (MNXR3064_i), EC 3.1.3.74
   H2O + pyridoxamine 5'-phosphate(1-) <=> pyridoxaminium(1+) + phosphate  (intracellular)
   Genes: llmg_0463
   KEGG R02494

3. ATP:pyridoxine 5'-phosphotransferase (MNXR4539_i), EC 2.7.1.-, 2.7.1.35
   H(+) + pyridoxine 5'-phosphate(2-) + ADP <=> ATP + pyridoxine  (intracellular)
   Genes: llmg_0463
   KEGG R01909

4. pyridoxine-5'-phosphate phosphohydrolase (MNXR4141_i), EC 3.1.3.74
   H2O + pyridoxine 5'-phosphate(2-) <=> pyridoxine + phosphate  (intracellular)
   Genes: llmg_0463
   KEGG R01911

5. O-Phospho-4-hydroxy-L-threonine phospho-lyase (adding water) (MNXR239_i), EC 4.2.3.1
   H2O + 4-(phosphonooxy)-L-threonine <=> 4-hydroxy-L-threonine + phosphate  (intracellular)
   Genes: llmg_2387
   KEGG R05086

6. O-Phospho-4-hydroxy-L-threonine:2-oxoglutarate aminotransferase (MNXR32039_i), EC 2.6.1.52
   2-oxoglutarate + 4-(phosphonooxy)-L-threonine <=> (R)-3-hydroxy-2-oxo-4-(phosphonatoooxy)butanoate + L-glutamate  (intracellular)
   Genes: llmg_0565
   KEGG R05085

7. ATP:pyridoxal 5'-phosphotransferase (MNXR4538_i), EC 2.7.1.35
   H(+) + pyridoxal 5'-phosphate + ADP <=> ATP + pyridoxal  (intracellular)
   Genes: llmg_0463
   KEGG R00174

8. pyridoxal-5'-phosphate phosphohydrolase (MNXR4543_i), EC 3.1.3.74
   pyridoxal + phosphate <=> pyridoxal 5'-phosphate + H2O  (intracellular)
   Genes: llmg_0463
   KEGG R00173